AGORA2 Lactobacillus plantarum UCMA 3037: Alanine and aspartate metabolism
Organism: Lactobacillus plantarum UCMA 3037
9 reactions and 16 genes.
Reactions are grouped by the subsystem they have in other AGORA2 strains.

- L-alanine ⇌ D-alanine in the cytoplasm. Alanine Racemase (EC 5.1.1.1), encoded by 1284223.3.2836.peg.
- 2 D-alanine + ATP → ADP + D-Alanyl-D-alanine + H+ + phosphate in the cytoplasm. D-alanine--D-alanine ligase (EC 6.3.2.4), no gene assigned.
- N-acetyl-L-aspartate(2-) + H2O → Acetate + L-aspartate in the cytoplasm. N-Acetyl-L-Aspartate Amidohydrolase (EC 3.5.1.15), encoded by H073_RS06540 or H073_RS14255.
- L-aspartate + ATP + L-citrulline → AMP + N(omega)-(L-Arginino)succinate + H+ + Diphosphate in the cytoplasm. Argininosuccinate Synthase (EC 6.3.4.5), encoded by 1284223.3.1702_23.peg.
- N(omega)-(L-Arginino)succinate ⇌ L-arginine + Fumarate in the cytoplasm. Argininosuccinate Lyase (EC 4.3.2.1), encoded by 1284223.3.1114_25.peg or 1284223.3.1701_26.peg.
- L-aspartate + ATP + L-glutamine + H2O → AMP + L-asparagine + L-glutamate + H+ + Diphosphate in the cytoplasm. Asparagine Synthase (Glutamine-Hydrolysing) (EC 6.3.5.4), encoded by 1284223.3.1517_11.peg or 1284223.3.924_11.peg.
- L-asparagine + H2O → L-aspartate + Ammonium in the cytoplasm. L-Asparagine Amidohydrolase / Cyanoamino Acid Metabolism / Nitrogen Metabolism Ec:3.5.1.1 Ec:3.5.1.38, encoded by 1284223.3.1760_15.peg.
- L-aspartate + ATP + Ammonium → AMP + L-asparagine + H+ + Diphosphate in the cytoplasm. asparagine synthetase (EC 6.3.1.1), encoded by 1284223.3.1537.peg.
- 2-Oxoglutarate + L-aspartate ⇌ L-glutamate + Oxaloacetate in the cytoplasm. Aspartate Transaminase (EC 2.6.1.1), encoded by 1284223.3.1748.peg or 1284223.3.1806.peg or 1284223.3.430.peg or 1284223.3.67.peg or 1284223.3.691.peg or 1284223.3.693.peg.